Miscellaneous in Homo sapiens
Subsystem of blankName (saracardoso/Metabolic_Models), a genome-scale metabolic model of Homo sapiens. It holds 53 reactions and 68 genes.

reaction | equation | compartment | EC | gene rule | PMID
MAR05407 | CO2 + H2O -> carbonate | extracellular | 4.2.1.1 | CA12 or CA2 or CA9 or CA14 or CA6 or CA1 or NAE1 or CA3 or CA4 or CA7 or CA5B or CA5A or CA8 or CA13 | 10938543, 11493685, 12713833, 12747791, 14640555, 17259996, 17504134, 17826101, 7011879, 7672338 Closed in the default model.
MAR05409 | carbonate -> H+ + HCO3- | extracellular | - | - | - Closed in the default model.
MAR03955 | CO2 + H2O -> H+ + HCO3- | cytosol | 4.2.1.1 | CA12 or CA2 or CA9 or CA14 or CA6 or CA1 or NAE1 or CA3 or CA4 or CA7 or CA5B or CA5A or CA8 or CA13 | - Closed in the default model.
MAR08749 | H+ + HCO3- -> carbonate | cytosol | - | - | - Closed in the default model.
MAR03984 | 2 H2O2 -> 2 H2O + O2 | peroxisome | 1.11.1.6 | CAT or ABTB2 | 12054464, 1657986
MAR04201 | H2O2 + methanol -> formaldehyde + 2 H2O | cytosol | 1.11.1.6, 1.11.1.7 | PRDX6 or EPX or CAT or PXDN or PXDNL or LPO | 12054464 Closed in the default model.
MAR04202 | methanol + NAD+ -> formaldehyde + H+ + NADH | cytosol | 1.1.1.244 | ADHFE1 or ADH6 or PTGR3 or ADH1A or ADH7 or ADH1B or ADH5 or ADH4 or ADH1C | - Closed in the default model.
MAR05127 | NH4+ <-> H+ + NH3 | cytosol | - | - | -
MAR05128 | NH4+ -> H+ + NH3 | extracellular | - | - | - Closed in the default model.
MAR05363 | H2O + triphosphate -> H+ + Pi + PPi | cytosol | 3.6.1.25 | - | 11278456 Closed in the default model.
MAR05406 | CO2 + H2O -> carbonate | cytosol | 4.2.1.1 | CA12 or CA2 or CA9 or CA14 or CA6 or CA1 or NAE1 or CA3 or CA4 or CA7 or CA5B or CA5A or CA8 or CA13 | 10938543, 11493685, 12713833, 12747791, 14640555, 17259996, 17504134, 17826101, 7011879, 7672338 Closed in the default model.
MAR07794 | H2O + PPi -> H+ + 2 Pi | nucleus | - | LHPP or PPA2 or PRUNE1 or PPA1 | -
MAR08617 | H2O + triphosphate -> H+ + Pi + PPi | mitochondria | - | - | -
MAR08750 | H+ + HCO3- -> carbonate | mitochondria | - | - | - Closed in the default model.
MAR08751 | CO2 + H2O -> carbonate | mitochondria | 4.2.1.1 | CA5B or CA5A | - Closed in the default model.
MAR08752 | H2O2 + methanol -> formaldehyde + 2 H2O | lysosome | 1.11.1.7, 1.11.1.8, 1.11.2.2 | MPO or TPO or PRDX6 or EPX or LPO | - Closed in the default model.
Thioredoxin (Ubiquinone 10) Reductase (NADPH) | H+ + NADPH + ubiquinone -> NADP+ + ubiquinol | cytosol | 1.8.1.9 | TXNRD1 | 12435734, 8577704, 8999974
Thioredoxin (Ubiquinone 10) Reductase (NADH) | H+ + NADH + ubiquinone -> NAD+ + ubiquinol | cytosol | 1.8.1.9 | TXNRD1 | 12435734, 8577704, 8999974
Steroyl Coenzyme A, Hydrogen-Donor:Oxygen Oxidoreductase Polyunsaturated Fatty Acid Biosynthesis | 2 ferrocytochrome B5 + 2 H+ + O2 + palmitoyl-CoA -> 2 ferricytochrome B5 + 2 H2O + palmitoleoyl-CoA | cytosol | 1.14.19.1 | SCD or SCD5 | 15907797, 17530838, 18286258 Closed in the default model.
Steroyl Coenzyme A, Hydrogen-Donor:Oxygen Oxidoreductase Polyunsaturated Fatty Acid Biosynthesis | 2 ferrocytochrome B5 + 2 H+ + O2 + stearoyl-CoA -> 2 ferricytochrome B5 + 2 H2O + oleoyl-CoA | cytosol | 1.14.19.1 | SCD or SCD5 | 15907797, 17530838, 18286258 Closed in the default model.
2-Amino-4-Hydroxy-6- (Erythro-1, 2, 3-Trihydroxypropyl) Dihydropteridine Triphosphate Phosphohydrolase (Alkaline Optimum) | 3 H2O + 6-[(1S,2R)-1,2-dihydroxy-3-triphosphooxypropyl]-7,8-dihydropterin -> dihydroneopterin + 2 H+ + 3 Pi | extracellular | 3.1.3.1 | ALPL | 1730777 Closed in the default model.
3, 4-Dihydroxymandelaldehyde:NAD+ Oxidoreductase Tyrosine Metabolism | H2O + NAD+ + 3,4-dihydroxymandelaldehyde -> 2 H+ + NADH + 3,4-dihydroxymandelate | mitochondria | 1.2.1.5 | ALDH3B1 or ALDH3A1 or ALDH3B2 or ALDH1A3 | 10424772, 11958479, 3466164 Closed in the default model.
3, 4-Dihydroxymandelaldehyde:NADP+ Oxidoreductase Tyrosine Metabolism | H2O + NADP+ + 3,4-dihydroxymandelaldehyde -> 2 H+ + NADPH + 3,4-dihydroxymandelate | mitochondria | 1.2.1.5 | ALDH3B1 or ALDH3A1 or ALDH3B2 or ALDH1A3 | 11790142, 12604221 Closed in the default model.
3-Methoxy-4-Hydroxyphenylacetaldehyde:NAD+ Oxidoreductase Tyrosine Metabolism | H2O + NAD+ + 3-methoxy-4-hydroxyphenylacetaldehyde -> 2 H+ + NADH + homovanillate | mitochondria | 1.2.1.5 | ALDH3B1 or ALDH3A1 or ALDH3B2 or ALDH1A3 | 17379813, 18621017 Closed in the default model.
3-Methoxy-4-Hydroxyphenylacetaldehyde:NADP+ Oxidoreductase Tyrosine Metabolism | H2O + NADP+ + 3-methoxy-4-hydroxyphenylacetaldehyde -> 2 H+ + NADPH + homovanillate | mitochondria | 1.2.1.5 | ALDH3B1 or ALDH3A1 or ALDH3B2 or ALDH1A3 | 1898068 Closed in the default model.
3-Methoxy-4-Hydroxyphenylglycolaldehyde:NAD+ Oxidoreductase Tyrosine Metabolism | H2O + NAD+ + 3-methoxy-4-hydroxyphenylglycolaldehyde -> 2 H+ + NADH + vanillylmandelate | mitochondria | 1.2.1.5 | ALDH3B1 or ALDH3A1 or ALDH3B2 or ALDH1A3 | 17379813, 18621017 Closed in the default model.
3-Methoxy-4-Hydroxyphenylglycolaldehyde:NADP+ Oxidoreductase Tyrosine Metabolism | H2O + NADP+ + 3-methoxy-4-hydroxyphenylglycolaldehyde -> 2 H+ + NADPH + vanillylmandelate | mitochondria | 1.2.1.5 | ALDH3B1 or ALDH3A1 or ALDH3B2 or ALDH1A3 | 17379813, 18621017 Closed in the default model.
Uroporphyrinogen I Carboxy-Lyase | 4 H+ + uroporphyrinogen I <-> 4 CO2 + coproporphyrinogen I | extracellular | 4.1.1.37 | UROD | 17360334
Sterol O-Acyltransferase | cholesterol + (2E)-hexadecenoyl-CoA -> cholesterol-ester-palmn + CoA | endoplasmic reticulum | 2.3.1.26 | SOAT1 or SOAT2 | 2760547, 7822296, 9242919 Closed in the default model.
Glycerol-3-Phosphate 1-O-Acyltransferase | sn-glycerol-3-phosphate + (2E)-hexadecenoyl-CoA -> 1-acylglycerol-3P-palmn + CoA | cytosol | 2.3.1.15 | GPAT3 or GPAT4 | 12573444, 17170135, 17389595 Closed in the default model.
D-Galactosyl-N-Acetyl-D-Galactosaminyl- (N-Acetylneuraminyl)-D- Galactosyl-D-Glucosylceramide Galactohydrolase | H2O + GM1 -> galactose + GM2 | extracellular | 3.2.1.23 | GLB1 | 12133002, 4475632, 5810070
Acyl-CoA Oxidase | butyryl-CoA + ubiquinone -> crotonyl-CoA + ubiquinol | mitochondria | 1.3.3.6 | ACOX3 or ACOX1 | 17603022, 1774065, 3597357, 6240978, 7876265 Closed in the default model.
Long-Chain-Acyl Coenzyme A Dehydrogenase | gamma-linolenoyl-CoA + 4 H+ + 2 malonyl-CoA + 2 NADPH + 2 O2 -> 4 CO2 + 2 CoA + dihomo-gamma-linolenoyl-CoA + 2 H2O + 2 NADP+ | endoplasmic reticulum | 2.3.1.86 | - | - Closed in the default model.
Dihydrolipoyl Dehydrogenase | H+ + H2O2 + thiocyanate <-> H2O + hypothiocyanite | extracellular | 1.8.1.4 | LPO | 11013238, 9665099
RE0936E | H2O + beta-casomorphin -> isoleucine + beta-casomorphin (1-6) | extracellular | - | ACE2 | 10969042, 11815627 Closed in the default model.
RE0937E | H2O + neocasomorphin -> isoleucine + neocasomorphin (1-5) | extracellular | 3.1.6.2 | ACE2 | 10969042, 11815627 Closed in the default model.
RE0938E | H2O + apelin-13 -> phenylalanine + apelin-(1-12) | extracellular | - | ACE2 | 10969042, 11384769, 11815627 Closed in the default model.
Peroxidase | 3 H2O2 + 2 Cyanosulfurous Acid Anion -> 6 H+ + 2 H2O + 2 sulfite + 2 Cyanate | extracellular | 1.11.1.7 | LPO | 11013238
2',3'-Cyclic-Nucleotide 3'-Phosphodiesterase | H2O + 2,3-cyclic-UMP <-> H+ + 3-UMP | extracellular | 3.1.4.37 | CNP | 12225906
Chymase | 2 H2O + kinetensin -> leucine + phenylalanine + kinetensin 1-7 | extracellular | 3.4.21.39 | CMA1 | 1800960 Closed in the default model.
Carboxypeptidase A | H2O + kinetensin -> leucine + kinetensin 1-8 | extracellular | 3.4.17.1 | CPA1 or CPA2 or CPA5 or CPA6 | 1800960 Closed in the default model.
Carboxypeptidase A | H2O + neuromedin N -> leucine + neuromedin N(1-4) | extracellular | 3.4.17.1 | CPA1 or CPA2 or CPA5 or CPA6 | 1309362 Closed in the default model.
Peptidyl-Dipeptidase A | H2O + N-acetyl-seryl-aspartyl-lysyl-proline -> N-acetyl-seryl-aspartate + lysyl-proline | extracellular | 3.4.15.1 | ACE2 or ACE | 11244003 Closed in the default model.
Peroxidase | chloride + H+ + H2O2 <-> H2O + hypochlorite | extracellular | 1.11.1.7 | LPO | 10753880
Peroxidase | H+ + nitrite + hypochlorite <-> H2O + nitryl-chloride | extracellular | 1.11.1.7 | LPO | 9450756
Beta-Glucuronidase | H2O + gamma-CEHC-glucuronide <-> H+ + glucuronate + gamma-carboxyethyl-hydroxychroman | extracellular | 3.2.1.31 | KL | 10191290
Beta-Glucuronidase | H2O + alpha-CEHC-glucuronide -> H+ + glucuronate + 3-carboxy-alpha-chromanol | extracellular | 3.2.1.31 | KL | 10191290, 10690708, 11087858, 11818531 Closed in the default model.
P-Cresol Sulfate Formation from P-Cresol | PAPS + P-Cresol -> PAP + P-Cresol Sulfate | cytosol | - | SULT1A1 | 19667173, 22306194 Closed in the default model.
Oxaloacetate Decarboxylase | H+ + OAA -> CO2 + pyruvate | cytosol | - | - | - Closed in the default model.
Transport of De-Fuc Form of Pa6, Lysosomal | de-Fuc form of PA6 (wo peptide linkage) [cytosol] -> de-Fuc form of PA6 (wo peptide linkage) [lysosome] | several | - | - | - Closed in the default model.
2-Deoxyuridine 5-Diphosphate:Oxidized-Thioredoxin 2-Oxidoreductase | dADP + H2O + oxidized thioredoxin -> ADP + thioredoxin | mitochondria | 1.17.4.1 | (RRM2B and TXN2 and RRM1 and RRM2) or (RRM2B and TXN and RRM1 and RRM2) | 5553404, 5671058
NADPH:Oxidized-Thioredoxin Oxidoreductase | NADP+ + thioredoxin -> H+ + NADPH + oxidized thioredoxin | mitochondria | 1.8.1.9 | TXNRD2 or TXNRD1 | 5553404, 5671058
2-Deoxyuridine 5-Diphosphate:Oxidized-Thioredoxin 2-Oxidoreductase | dGDP + H2O + oxidized thioredoxin -> GDP + thioredoxin | mitochondria | 1.17.4.1 | (RRM2B and TXN2 and RRM1 and RRM2) or (RRM2B and TXN and RRM1 and RRM2) | 5553404, 5671058

Genes: CA12, CA2, CA9, CA14, CA6, CA1, NAE1, CA3, CA4, CA7, CA5B, CA5A, CA8, CA13, CAT, ABTB2, PRDX6, EPX, PXDN, PXDNL, LPO, ADHFE1, ADH6, PTGR3, ADH1A, ADH7, ADH1B, ADH5, ADH4, ADH1C, LHPP, PPA2, PRUNE1, PPA1, MPO, TPO, TXNRD1, SCD, SCD5, ALPL, ALDH3B1, ALDH3A1, ALDH3B2, ALDH1A3, UROD, SOAT1, SOAT2, GPAT3, GPAT4, GLB1, RRM2B, TXN2, RRM1, RRM2, TXN, TXNRD2, ACOX3, ACOX1, ACE2, CNP, CMA1, CPA1, CPA2, CPA5, CPA6, ACE, KL, SULT1A1